One subsystem of AGORA 1.03 Yersinia rohdei ATCC 43380, a genome-scale metabolic model of Yersinia rohdei ATCC 43380: 7 reactions and 6 genes.

reaction | equation | compartment | EC | gene rule | PMID
3, 4-Dihydroxyphenylethyleneglycol:NAD+ Oxidoreductase | 3,4-Dihydroxymandelaldehyde + H+ + NADH ⇌ 3,4-Dihydroxyphenylethyleneglycol + NAD+ | cytosol | 1.1.1.1 | g.2092.peg.1368 or g.2092.peg.1166 | -
3-Hydroxy-L-Tyrosine Carboxy-Lyase | L-dopa + H+ → CO2 + dopaminium(1+) | cytosol | 4.1.1.28 | g.2092.peg.907 | -
Arogenate dehydrogenase (NAD+) | L-Arogenate + NAD+ ⇌ CO2 + NADH + L-tyrosine | cytosol | - | 527004.3.peg.3728 | -
L-Tyrosine Carboxy-Lyase | H+ + L-tyrosine → CO2 + tyraminium | cytosol | 4.1.1.25, 4.1.1.28 | g.2092.peg.907 | -
Tyrosine Transaminase | 2-Oxoglutarate + L-tyrosine ⇌ 3-(4-hydroxyphenyl)pyruvate + L-glutamate(1-) | cytosol | 2.6.1.1, 2.6.1.5, 2.6.1.57 | 527004.3.peg.684 | -
prephenate dehydrogenase | NAD+ + Prephenate → 3-(4-hydroxyphenyl)pyruvate + CO2 + NADH | cytosol | 1.3.1.12 | 527004.3.peg.3728 | -
PrephenateNADP+ oxidoreductase(decarboxylating) | NADP+ + Prephenate → 3-(4-hydroxyphenyl)pyruvate + CO2 + NADPH | cytosol | 1.3.1.13 | g.2092.peg.3779 | -

Subsystem: Tyrosine metabolism